AGORA2 Escherichia coli P0299917 2: Thiamine metabolism
Organism: Escherichia coli P0299917 2
14 reactions and 14 genes.

- 5-amino-1-(5-phospho-D-ribosyl)imidazole + Water → 4-Amino-5-hydroxymethyl-2-methylpyrimidine + glycolaldehyde + 0.5 O2 + hydrogenphosphate in the cytosol. 4-amino-5-hydroxymethyl-2-methylpyrimidine synthetase, encoded by ECP02999172_RS22770. MetaNetX MNXR80464.
- 4-Amino-5-hydroxymethyl-2-methylpyrimidine + ATP → 4-Amino-2-methyl-5-phosphomethylpyrimidine + ADP + proton in the cytosol. hydroxymethylpyrimidine kinase (ATP) (EC 2.7.1.49), encoded by ECP02999172_RS12545. MetaNetX MNXR2985.
- 4-Amino-2-methyl-5-phosphomethylpyrimidine + ATP → 2-Methyl-4-amino-5-hydroxymethylpyrimidine diphosphate + ADP in the cytosol. phosphomethylpyrimidine kinase (EC 2.7.4.7), encoded by 1116048.3.2454_18.peg. MetaNetX MNXR69768.
- 2-Methyl-4-amino-5-hydroxymethylpyrimidine diphosphate + 4-Methyl-5-(2-phosphoethyl)-thiazole + proton → Diphosphate + Thiamin monophosphate in the cytosol. thiamine-phosphate diphosphorylase (EC 2.5.1.3), encoded by ECP02999172_RS22765. MetaNetX MNXR55960.
- Water + Thiamin monophosphate → hydrogenphosphate + Thiamin in the cytosol. Thiamin Phosphatase (EC 3.1.3.1, 3.1.3.100, 3.1.3.2), no gene assigned. KEGG R02135; MetaNetX MNXR104823.
- ATP + Thiamin → ADP + proton + Thiamin monophosphate in the cytosol. thiamine kinase (EC 2.7.1.89), encoded by ECP02999172_RS07225.
- ATP + Thiamin monophosphate → ADP + Thiamine diphosphate in the cytosol. thiamine-phosphate kinase (EC 2.7.4.16), encoded by ECP02999172_RS02395.
- 2-Methyl-4-amino-5-hydroxymethylpyrimidine diphosphate + 4-Methyl-5-[2-(phosphonooxy)ethyl]-1,3-thiazole-2-carboxylate + 2 proton ⇌ Carbon dioxide + Diphosphate + Thiamin monophosphate in the cytosol. Thiamine-phosphate diphosphorylase, encoded by 1116048.3.4478_5.peg.
- 5-amino-1-(5-phospho-D-ribosyl)imidazole + Water + Nicotinamide adenine dinucleotide → 4-Amino-2-methyl-5-phosphomethylpyrimidine + 2 Formate + 3 proton + Nicotinamide adenine dinucleotide - reduced in the cytosol. 4-amino-2-methyl-5-phosphomethylpyrimidine synthetase, no gene assigned. MetaNetX MNXR68362.
- 5-amino-1-(5-phospho-D-ribosyl)imidazole + S-Adenosyl-L-methionine → 4-Amino-2-methyl-5-phosphomethylpyrimidine + carbon monoxide + 5-Deoxyadenosine + Formate + 2 proton + L-methionine in the cytosol. 4-amino-2-methyl-5-phosphomethylpyrimidine synthetase, encoded by 1116048.3.4479_16.peg.
- 4-Methyl-5-(2-hydroxyethyl)-thiazole + ATP → 4-Methyl-5-(2-phosphoethyl)-thiazole + ADP + proton in the cytosol. hydroxyethylthiazole kinase (EC 2.7.1.50), encoded by ECP02999172_RS12550. MetaNetX MNXR2946.
- Adenylyl-[ThiS protein] + S-sulfanylcysteine-[IscS protein] + Nicotinamide adenine dinucleotide phosphate - reduced ⇌ AMP + HS-[IscS protein] + Nicotinamide adenine dinucleotide phosphate + Thiocarboxy-[ThiS protein] in the cytosol. tRNA uracil 4-sulfurtransferase, encoded by 1116048.3.481_21.peg.
- 1-deoxy-D-xylulose 5-phosphate + Iminoglycine + Thiocarboxy-[ThiS protein] ⇌ 2-[(2R,5Z)-2-Carboxy-4-methylthiazol-5(2H)-ylidene]ethyl phosphate + 2 Water + proton + [ThiS protein] in the cytosol. Thiazole synthase, encoded by 1116048.3.4475.peg.
- ATP + L-cysteine + 1-deoxy-D-xylulose 5-phosphate + L-tyrosine → 4-Hydroxy-benzyl alcohol + 4-Methyl-5-(2-phosphoethyl)-thiazole + L-alanine + AMP + Carbon dioxide + Water + proton + Diphosphate in the cytosol. thiazole phosphate synthesis, encoded by unknown gene and ECP02999172_RS22755 and ECP02999172_RS22760 and unknown genes and ECP02999172_RS22750. MetaNetX MNXR69971.